Pseudomonas_fluorescens_SBW25_SEED_model (auz107/DS_Lab): beta-Alanine metabolism
Organism: Pseudomonas fluorescens
3 reactions and 6 genes.
The model file names no subsystems; reactions are grouped by the subsystem or pathway that their identifiers have in BiGG, VMH, KEGG or MetaCyc, so a group may be only a fragment of its pathway.

1. L-Alanine:3-oxopropanoate aminotransferase (rxn00656_c0), EC 2.6.1.18
   3-Oxopropanoate + L-Alanine <-> beta-Alanine + Pyruvate  (cytosol_0)
   Genes: kb|g.392.peg.6245 or kb|g.392.peg.5091

2. Pantoate beta alanine ligase AMP forming (rxn01791_c0), EC 6.3.2.1
   beta-Alanine + ATP + Pantoate -> AMP + PAN + PPi  (cytosol_0)
   Genes: kb|g.392.peg.4926

3. 3-Oxopropanoate:NAD+ oxidoreductase (decarboxylating, (rxn00501_c0), EC 1.2.1.18
   NAD + CoA + 3-Oxopropanoate <-> CO2 + NADH + Acetyl-CoA  (cytosol_0)
   Genes: (kb|g.392.peg.6021 or kb|g.392.peg.4809) or kb|g.392.peg.1282